One subsystem of output_orthofinder_from_ec042 (PaulineGHG/aucomana), a genome-scale metabolic model of an organism or community that the file does not name: 3 reactions and 3 genes.

1. GTP cyclohydrolase I
   GTP + H2O => H+ + formate + 7,8-dihydroneopterin 3'-triphosphate  (cytosol)
   Genes: ECIAI1_2231

2. putative 6-pyruvoyl tetrahydrobiopterin synthase
   7,8-dihydroneopterin 3'-triphosphate => (6R)-6-pyruvoyl-5,6,7,8-tetrahydropterin + triphosphate + H+  (cytosol)
   Genes: ECIAI1_2869

3. dihydropterin deaminase
   7,8-dihydropterin + H2O + H+ => 7,8-dihydrolumazine + ammonium  (cytosol)
   Genes: ECIAI1_3003

Genes: ECIAI1_2869, ECIAI1_2231, ECIAI1_3003

Subsystem: drosopterin and aurodrosopterin biosynthesis